One subsystem of Sco-GEM (hongzhonglu/AlphaGEM), a genome-scale metabolic model of Streptomyces coelicolor A3(2): 5 reactions and 4 genes.
The model file names no subsystems; reactions are grouped by the subsystem or pathway that their identifiers have in BiGG, VMH, KEGG or MetaCyc, so a group may be only a fragment of its pathway.

1. actI cyclase
   3,5,7,9,11,13,15-Heptaoxo-hexadecanoyl-[acp] → 7,9,12-Octaketide intermediate 1  (cytoplasm)
   Genes: actIORF1 [SCO5087] and actIORF2 [SCO5088]
   KEGG R09259; MetaNetX MNXR112694

2. actIII ketoacyl reductase
   7,9,12-Octaketide intermediate 1 + H+ + NADPH → 7,9,12-Octaketide intermediate 2 + NADP+  (cytoplasm)
   Genes: actIII [SCO5086]
   KEGG R09262; MetaNetX MNXR112697

3. actVII aromatase
   7,9,12-Octaketide intermediate 2 → 7,9,12-Octaketide intermediate 3 + 2 H2O  (cytoplasm)
   Genes: actVII [SCO5090]
   KEGG R09265; MetaNetX MNXR112700

4. R06643, EC 2.3.1.235
   acyl carrier protein + 9 H+ + 10 Malonyl-CoA ⇌ 10 CO2 + 10 CoA + 3,5,7,9,11,13,15,17,19-Nonaoxo-eicosanoyl-[acp]  (cytoplasm)
   Genes: actIORF1 [SCO5087] and actIORF2 [SCO5088]
   KEGG R06643; MetaNetX MNXR110417

5. R09269, EC 2.3.1.235
   3,5,7,9,11,13,15,17,19-Nonaoxo-eicosanoyl-[acp] ⇌ 9,14-Decaketide intermediate 1 + 2 H2O  (cytoplasm)
   Genes: actIORF1 [SCO5087] or actIORF2 [SCO5088]
   KEGG R09269; MetaNetX MNXR112704

Subsystem: Biosynthesis of type II polyketide backbone